Porphyrin and chlorophyll metabolism in Arabidopsis thaliana
Subsystem of iRS1597 (opencobra/m_model_collection), a genome-scale metabolic model of Arabidopsis thaliana. It holds 27 reactions and 22 genes.
The model file names no subsystems; reactions are grouped by the subsystem or pathway that their identifiers have in BiGG, VMH, KEGG or MetaCyc, so a group may be only a fragment of its pathway.

- (S)-4-Amino-5-oxopentanoate => 5-Aminolevulinate in the cytoplasm. (S)-4-Amino-5-oxopentanoate 4,5-aminomutase, encoded by GSA2 or GSA1.
- 2 5-Aminolevulinate => Porphobilinogen + 2 H2O in the cytoplasm. 5-aminolevulinate hydro-lyase (adding 5-aminolevulinate and, encoded by hemb2 or HEMB1.
- 4 Porphobilinogen + H2O => Hydroxymethylbilane + 4 NH3 in the cytoplasm. porphobilinogen:(4-[2-carboxyethyl]-3-[carboxymethyl]pyrrol-2-yl)methyltransferase (hydrolysing);, encoded by HEMC.
- Hydroxymethylbilane => Uroporphyrinogen III + H2O in the cytoplasm. Hydroxymethylbilane hydro-lyase(cyclizing), no gene assigned.
- Uroporphyrinogen III + 2 S-Adenosyl-L-methionine => 2 S-Adenosyl-L-homocysteine + Precorrin 2 + H+ in the cytoplasm. S-Adenosyl-L-methionine:uroporphyrin-III C-methyltransferase, encoded by UPM1.
- S-Adenosyl-L-homocysteine + Magnesium protoporphyrin monomethyl ester => Magnesium protoporphyrin + S-Adenosyl-L-methionine in the cytoplasm. S-adenosyl-L-methionine:magnesium-protoporphyrin-IX, no gene assigned.
- Magnesium protoporphyrin + Orthophosphate + 4 H+ + ADP => Protoporphyrin + ATP + H2O + Magnesium in the cytoplasm. Magnesium-protoporphyrin IX chelatase, encoded by GUN5.
- Protoporphyrin + Fe2+ => Heme + 2 H+ in the cytoplasm. protoheme ferro-lyase (protoporphyrin-forming), encoded by FC1.
- 2 H2O + Protoporphyrinogen IX + 2 CO2 => Coproporphyrinogen III + 2 H+ + Oxygen in the cytoplasm. Coproporphyrinogen:oxygen oxidoreductase(decarboxylating), encoded by LIN2.
- Coproporphyrinogen III + 4 CO2 => Uroporphyrinogen III + 4 H+ in the cytoplasm. Uroporphyrinogen-III carboxy-lyase, no gene assigned.
- Oxygen + Protoporphyrinogen IX => Protoporphyrin + 2 H2O + 2 H+ in the cytoplasm. Protoporphyrinogen-IX:oxygen oxidoreductase, encoded by PPOX and HEMG2.
- 5 Biliverdin + Reduced ferredoxin + 10 H+ => 5 (3Z)-Phytochromobilin + Oxidized ferredoxin in the cytoplasm. (3Z)-phytochromobilin:ferredoxin oxidoreductase, encoded by HY2.
- NADPH + Protochlorophyllide + H+ => Chlorophyllide + NADP+ in the cytoplasm. Chlorophyllide-a:NADP+ 7,8-oxidoreductase, no gene assigned.
- Phytol + 2 H+ + Chlorophyllide => H2O + Chlorophyll a in the cytoplasm. chlorophyll chlorophyllidohydrolase, encoded by CLH1 or CLH2.
- Diphosphate + Chlorophyll a => 2 H+ + Chlorophyllide + Phytyl diphosphate in the cytoplasm. chlorophyllide-a:phytyl-diphosphate phytyltransferase, encoded by G4.
- 7-Hydroxychlorophyllide a + H2O + NADP+ <=> NADPH + Oxygen + H+ + Chlorophyllide in the cytoplasm. R08203_c, encoded by CH1.
- Uroporphyrinogen I + 4 H+ => Coproporphyrinogen I + 4 CO2 in the cytoplasm. Uroporphyrinogen I carboxy-lyase, no gene assigned.
- NADP+ + 2 H2O + Divinylprotochlorophyllide <=> NADPH + 13(1)-Oxo-magnesium-protoporphyrin IX 13-monomethyl ester + Oxygen in the cytoplasm. magnesium-protoporphyrin-IX 13-monomethyl ester,NADPH:oxygen, encoded by CRD1.
- 2 H2O + 13(1)-Oxo-magnesium-protoporphyrin IX 13-monomethyl ester + NADP+ <=> NADPH + 13(1)-Hydroxy-magnesium-protoporphyrin IX 13-monomethyl ester + H+ + Oxygen in the cytoplasm. magnesium-protoporphyrin-IX 13-monomethyl ester,NADPH:oxygen, encoded by CRD1.
- 13(1)-Hydroxy-magnesium-protoporphyrin IX 13-monomethyl ester + H2O + NADP+ <=> NADPH + H+ + Oxygen + Magnesium protoporphyrin monomethyl ester in the cytoplasm. magnesium-protoporphyrin-IX 13-monomethyl ester,NADPH:oxygen, encoded by CRD1.
- NADPH + H+ + Divinylprotochlorophyllide => Divinyl chlorophyllide a + NADP+ in the cytoplasm. chlorophyllide-a:NADP+ 7,8-oxidoreductase, no gene assigned.
- L-Methionine + 5'-Deoxyadenosine + H+ + Protoporphyrinogen IX + 2 CO2 => Coproporphyrinogen III + S-Adenosyl-L-methionine in the cytoplasm. coproporphyrinogen-III:S-adenosyl-L-methionine, encoded by AT5G63290.
- Heme A + 2 H+ => Heme O in the cytoplasm. R07412_c, encoded by COX15.
- Heme O => Heme + 4 H+ in the cytoplasm. R07411_c, encoded by COX10.
- Chlorophyllide b + 2 H2O + NADP+ <=> NADPH + 7-Hydroxychlorophyllide a + H+ + Oxygen in the cytoplasm. R08204_c, encoded by CH1.
- NADH + Chlorophyllide b + H+ <=> NAD+ + 7-Hydroxychlorophyllide a in the cytoplasm. 7-hydroxychlorophyllide-a:NAD+ oxidoreductase, encoded by NYC1.
- Red chlorophyll catabolite + NADP+ <=> NADPH + 2 H+ + Oxygen + Pheophorbide a in the cytoplasm. pheophorbide-a,NADPH:oxygen oxidoreductase (biladiene-forming), encoded by ACD1.